Cardiolipin Biosynthesis CL(a-13:0/i-14:0/a-17:0/i-20:0)[rac] (PW591636)

Organism: Bos taurus
Category: Metabolic
Propagated by homology from PW397928

Summary:
Cardiolipin (CL) is an important component of the inner mitochondrial membrane where it constitutes about 20% of the total lipid composition. It is essential for the optimal function of numerous enzymes that are involved in mitochondrial energy metabolism (Wikipedia). Cardiolipin biosynthesis occurs mainly in the mitochondria, but there also exists an alternative synthesis route for CDP-diacylglycerol that takes place in the endoplasmic reticulum. This second route may supplement this pathway. All membrane-localized enzymes are coloured dark green in the image. First, dihydroxyacetone phosphate (or glycerone phosphate) from glycolysis is used by the cytosolic enzyme glycerol-3-phosphate dehydrogenase [NAD(+)] to synthesize sn-glycerol 3-phosphate. Second, the mitochondrial outer membrane enzyme glycerol-3-phosphate acyltransferase esterifies an acyl-group to the sn-1 position of sn-glycerol 3-phosphate to form 1-acyl-sn-glycerol 3-phosphate (lysophosphatidic acid or LPA). Third, the enzyme 1-acyl-sn-glycerol-3-phosphate acyltransferase converts LPA into phosphatidic acid (PA or 1,2-diacyl-sn-glycerol 3-phosphate) by esterifying an acyl-group to the sn-2 position of the glycerol backbone. PA is then transferred to the inner mitochondrial membrane to continue cardiolipin synthesis. Fourth, magnesium-dependent phosphatidate cytidylyltransferase catalyzes the conversion of PA into CDP-diacylglycerol. Fifth, CDP-diacylglycerol--glycerol-3-phosphate 3-phosphatidyltransferase synthesizes phosphatidylglycerophosphate (PGP). Sixth, phosphatidylglycerophosphatase and protein-tyrosine phosphatase dephosphorylates PGP to form phosphatidylglycerol (PG). Last, cardiolipin synthase catalyzes the synthesis of cardiolipin by transferring a phosphatidyl group from a second CDP-diacylglycerol to PG. It requires a divalent metal cation cofactor.

Proteins:
Glycerol-3-phosphate dehydrogenase [NAD(+)], cytoplasmic (GPD1, Q5EA88); Glycerol-3-phosphate dehydrogenase [NAD(+)], cytoplasmic (GPD1, Q2HJE6); Phosphatidate cytidylyltransferase 2 (CDS2, A0JNC1); CDP-diacylglycerol--glycerol-3-phosphate 3-phosphatidyltransferase, mitochondrial (PGS1, Q2KJ28); Glycerol-3-phosphate acyltransferase; 1-Acyl-sn-glycerol-3-phosphate acyltransferase epsilon; Phosphatidylglycerophosphatase and protein-tyrosine phosphatase 1; Cardiolipin synthase

Genes in the diagram:
GPAM, AGPAT4, PTPMT1, CRLS1

Metabolites:
Anteisotridecanoyl-CoA; CDP-DG(a-13:0/i-14:0); CDP-DG(a-17:0/i-20:0); Coenzyme A; Cytidine monophosphate; Cytidine triphosphate; Dihydroxyacetone phosphate; Glycerol 3-phosphate; Hydrogen Ion; Isotetradecanoyl-CoA; LysoPA(a-13:0/0:0); NAD; NADH; PA(a-13:0/i-14:0); PG(16:0/16:0); PGP(a-13:0/i-14:0); Phosphate; Pyrophosphate; Water

Reactions among these elements:
1. Dihydroxyacetone phosphate + NADH => Glycerol 3-phosphate + NAD; catalysed by Glycerol-3-phosphate dehydrogenase [NAD(+)], cytoplasmic (GPD1)
2. Anteisotridecanoyl-CoA + Glycerol 3-phosphate => Coenzyme A + LysoPA(a-13:0/0:0); catalysed by Glycerol-3-phosphate acyltransferase
3. LysoPA(a-13:0/0:0) + Isotetradecanoyl-CoA => PA(a-13:0/i-14:0) + Coenzyme A; catalysed by 1-Acyl-sn-glycerol-3-phosphate acyltransferase epsilon
4. Cytidine triphosphate + PA(a-13:0/i-14:0) => Pyrophosphate + CDP-DG(a-13:0/i-14:0); catalysed by Phosphatidate cytidylyltransferase 2
5. CDP-DG(a-13:0/i-14:0) + Glycerol 3-phosphate => PGP(a-13:0/i-14:0) + Cytidine monophosphate; catalysed by CDP-diacylglycerol--glycerol-3-phosphate 3-phosphatidyltransferase, mitochondrial